Transport, periplasmatic in Salmonella enterica subsp enterica serovar Enteritidis str 648901 39 2 (part 1 of 2)
Subsystem of AGORA2 Salmonella enterica subsp enterica serovar Enteritidis str 648901 39 2, a genome-scale metabolic model of Salmonella enterica subsp enterica serovar Enteritidis str 648901 39 2, version 2.01. It holds 401 reactions.

1. (S)-propane-1,2-diol diffusion extracellular to periplasm
   (S)-propane-1,2-diol [extracellular space] ⇌ (S)-propane-1,2-diol [periplasm]

2. S-Propane-1,2-diol facilitated transport, periplasmatic
   (S)-propane-1,2-diol [periplasm] ⇌ (S)-propane-1,2-diol [cytosol]

3. 1,5-Diaminopentane diffusion extracellular to periplasm
   1,5-Diaminopentane [extracellular space] ⇌ 1,5-Diaminopentane [periplasm]

4. Lysine/Cadaverine antiporter, periplasmatic
   1,5-Diaminopentane [cytosol] + proton [periplasm] + L-lysine [periplasm] ⇌ 1,5-Diaminopentane [periplasm] + proton [cytosol] + L-lysine [cytosol]

5. L-lysine reversible transport via proton symport, periplasmatic
   proton [periplasm] + L-lysine [periplasm] ⇌ proton [cytosol] + L-lysine [cytosol]

6. L-lysine transport out via proton antiport (cytoplasm to extracellular), periplasmatic
   proton [periplasm] + L-lysine [cytosol] → proton [cytosol] + L-lysine [periplasm]

7. L-lysine diffusion extracellular to periplasm
   L-lysine [extracellular space] ⇌ L-lysine [periplasm]

8. L-lysine transport via ABC system, periplasmatic, EC 3.6.3.21
   ATP [cytosol] + Water [cytosol] + L-lysine [periplasm] → ADP [cytosol] + proton [cytosol] + L-lysine [cytosol] + hydrogenphosphate [cytosol]

9. 1,5-Diaminopentane (cadaverine) export, periplasmatic
   1,5-Diaminopentane [cytosol] → 1,5-Diaminopentane [periplasm]

10. meso-2,6-Diaminoheptanedioate diffusion extracellular to periplasm
   meso-2,6-Diaminoheptanedioate [extracellular space] ⇌ meso-2,6-Diaminoheptanedioate [periplasm]

11. meso-2,6-Diaminoheptanedioate transport via proton symport, reversible, periplasmatic
   meso-2,6-Diaminoheptanedioate [periplasm] + proton [periplasm] ⇌ meso-2,6-Diaminoheptanedioate [cytosol] + proton [cytosol]

12. 2-Dehydro-3-deoxy-D-gluconate diffusion extracellular to periplasm
   2-Dehydro-3-deoxy-D-gluconate [extracellular space] ⇌ 2-Dehydro-3-deoxy-D-gluconate [periplasm]

13. 2-dehydro-3-deoxy-D-gluconate transport via proton symport, reversible, periplasmatic
   2-Dehydro-3-deoxy-D-gluconate [periplasm] + proton [periplasm] ⇌ 2-Dehydro-3-deoxy-D-gluconate [cytosol] + proton [cytosol]

14. (3,4-dihydroxyphenyl)acetate diffusion extracellular to periplasm
   (3,4-dihydroxyphenyl)acetate [extracellular space] ⇌ (3,4-dihydroxyphenyl)acetate [periplasm]

15. (3,4-dihydroxyphenyl)acetate transport in via proton symport reversible, periplasmatic
   (3,4-dihydroxyphenyl)acetate [periplasm] + proton [periplasm] ⇌ (3,4-dihydroxyphenyl)acetate [cytosol] + proton [cytosol]

16. 3-Hydroxyphenylacetate diffusion extracellular to periplasm
   3-Hydroxyphenylacetate [extracellular space] ⇌ 3-Hydroxyphenylacetate [periplasm]

17. 3-Hydroxyphenylacetate transport in via proton symport reversible, periplasmatic
   3-Hydroxyphenylacetate [periplasm] + proton [periplasm] ⇌ 3-Hydroxyphenylacetate [cytosol] + proton [cytosol]

18. 4-Aminobutanoate diffusion extracellular to periplasm
   4-Aminobutanoate [extracellular space] ⇌ 4-Aminobutanoate [periplasm]

19. Transport of 4-Aminobutyrate  via Proton Symport, Reversible, periplasmatic
   4-Aminobutanoate [periplasm] + proton [periplasm] ⇌ 4-Aminobutanoate [cytosol] + proton [cytosol]

20. 4-Aminobenzoate diffusion extracellular to periplasm
   4-Aminobenzoate [extracellular space] ⇌ 4-Aminobenzoate [periplasm]

21. (4-hydroxyphenyl)acetaldehyde diffusion extracellular to periplasm
   (4-hydroxyphenyl)acetaldehyde [extracellular space] ⇌ (4-hydroxyphenyl)acetaldehyde [periplasm]

22. (4-hydroxyphenyl)acetaldehyde transport in via proton symport reversible, periplasmatic
   (4-hydroxyphenyl)acetaldehyde [periplasm] + proton [periplasm] ⇌ (4-hydroxyphenyl)acetaldehyde [cytosol] + proton [cytosol]

23. 5-aminosalicylic acid (Mesalamine) diffusion extracellular to periplasm
   5-Aminosalicylic Acid (Mesalamine) [extracellular space] ⇌ 5-Aminosalicylic Acid (Mesalamine) [periplasm]

24. 5-aminosalicylic acid permease, periplasmatic
   5-Aminosalicylic Acid (Mesalamine) [periplasm] ⇌ 5-Aminosalicylic Acid (Mesalamine) [cytosol]

25. 5-Fluorouracil diffusion extracellular to periplasm
   5-Fluorouracil [extracellular space] ⇌ 5-Fluorouracil [periplasm]

26. 5-Fluorouracil transport via Faciliated Diffusion, periplasmatic
   5-Fluorouracil [periplasm] ⇌ 5-Fluorouracil [cytosol]

27. 7-Aminoclonazepam diffusion extracellular to periplasm
   7-Aminoclonazepam [extracellular space] ⇌ 7-Aminoclonazepam [periplasm]

28. N-Acetyl-5-Aminosalicylic Acid permease, periplasmatic
   N-Acetyl-5-Aminosalicylic Acid [cytosol] ⇌ N-Acetyl-5-Aminosalicylic Acid [periplasm]

29. N-Acetyl-5-Aminosalicylic Acid diffusion extracellular to periplasm
   N-Acetyl-5-Aminosalicylic Acid [extracellular space] ⇌ N-Acetyl-5-Aminosalicylic Acid [periplasm]

30. acetaldehyde diffusion extracellular to periplasm
   Acetaldehyde [extracellular space] ⇌ Acetaldehyde [periplasm]

31. Acetaldehyde Reversible Transport, periplasmatic
   Acetaldehyde [periplasm] ⇌ Acetaldehyde [cytosol]

32. N-acetyl-D-glucosamine diffusion extracellular to periplasm
   N-acetyl-D-glucosamine [extracellular space] ⇌ N-acetyl-D-glucosamine [periplasm]

33. N-acetylglucosamine transport via proton symport irreversible, periplasmatic
   N-acetyl-D-glucosamine [periplasm] + proton [periplasm] → N-acetyl-D-glucosamine [cytosol] + proton [cytosol]

34. N-Acetyl-D-glucosamine transport via PEP:Pyr PTS, periplasmatic
   N-acetyl-D-glucosamine [periplasm] + Phosphoenolpyruvate [cytosol] → N-acetyl-D-glucosamine 6-phosphate(2-) [cytosol] + Pyruvate [cytosol]

35. Transport of Pyruvate Reversible via Proton Symport, periplasmatic
   proton [periplasm] + Pyruvate [periplasm] ⇌ proton [cytosol] + Pyruvate [cytosol]

36. N-Acetylisoniazid permease, periplasmatic
   N-Acetylisoniazid [cytosol] ⇌ N-Acetylisoniazid [periplasm]

37. N-Acetylisoniazid diffusion extracellular to periplasm
   N-Acetylisoniazid [extracellular space] ⇌ N-Acetylisoniazid [periplasm]

38. N-acetylneuraminate diffusion extracellular to periplasm
   N-acetylneuraminate [extracellular space] ⇌ N-acetylneuraminate [periplasm]

39. N-acetylneuraminic acid uptake via ABC transporter, periplasmatic
   N-acetylneuraminate [periplasm] + ATP [cytosol] + Water [cytosol] → N-acetylneuraminate [cytosol] + ADP [cytosol] + proton [cytosol] + hydrogenphosphate [cytosol]

40. acetate diffusion extracellular to periplasm
   Acetate [extracellular space] ⇌ Acetate [periplasm]

41. acetate transporter, periplasmatic
   Acetate [periplasm] ⇌ Acetate [cytosol]

42. Adenine diffusion extracellular to periplasm
   Adenine [extracellular space] ⇌ Adenine [periplasm]

43. Adenosylcobalamin diffusion extracellular to periplasm
   Adenosylcobalamin [extracellular space] ⇌ Adenosylcobalamin [periplasm]

44. Adenosylcobalamin transport via ABC system, periplasmatic
   Adenosylcobalamin [periplasm] + ATP [cytosol] + Water [cytosol] → Adenosylcobalamin [cytosol] + ADP [cytosol] + proton [cytosol] + hydrogenphosphate [cytosol]

45. Release of B12 by SIMPle Diffusion, periplasmatic
   Adenosylcobalamin [cytosol] → Adenosylcobalamin [periplasm]

46. 2-Oxoglutarate diffusion extracellular to periplasm
   2-Oxoglutarate [extracellular space] ⇌ 2-Oxoglutarate [periplasm]

47. 2-oxoglutarate reversible transport via symport, periplasmatic
   2-Oxoglutarate [periplasm] + proton [periplasm] ⇌ 2-Oxoglutarate [cytosol] + proton [cytosol]

48. L-alanyl-L-aspartate diffusion extracellular to periplasm
   L-alanyl-L-aspartate [extracellular space] ⇌ L-alanyl-L-aspartate [periplasm]

49. L-alanyl-L-aspartate transport via ABC system, periplasmatic
   L-alanyl-L-aspartate [periplasm] + ATP [cytosol] + Water [cytosol] → ADP [cytosol] + L-alanyl-L-aspartate [cytosol] + proton [cytosol] + hydrogenphosphate [cytosol]

50. L-alanyl-L-glutamine diffusion extracellular to periplasm
   L-alanyl-L-glutamine [extracellular space] ⇌ L-alanyl-L-glutamine [periplasm]

51. L-alanyl-L-glutamine transport via ABC system, periplasmatic
   L-alanyl-L-glutamine [periplasm] + ATP [cytosol] + Water [cytosol] → ADP [cytosol] + L-alanyl-L-glutamine [cytosol] + proton [cytosol] + hydrogenphosphate [cytosol]

52. L-alanyl-L-glutamate diffusion extracellular to periplasm
   L-alanyl-L-glutamate [extracellular space] ⇌ L-alanyl-L-glutamate [periplasm]

53. L-alanyl-L-glutamate transport via ABC system, periplasmatic
   L-alanyl-L-glutamate [periplasm] + ATP [cytosol] + Water [cytosol] → ADP [cytosol] + L-alanyl-L-glutamate [cytosol] + proton [cytosol] + hydrogenphosphate [cytosol]

54. L-alanylglycine diffusion extracellular to periplasm
   L-alanylglycine [extracellular space] ⇌ L-alanylglycine [periplasm]

55. L-alanylglycine transport via ABC system, periplasmatic
   L-alanylglycine [periplasm] + ATP [cytosol] + Water [cytosol] → ADP [cytosol] + L-alanylglycine [cytosol] + proton [cytosol] + hydrogenphosphate [cytosol]

56. L-alanyl-L-histidine diffusion extracellular to periplasm
   L-alanyl-L-histidine [extracellular space] ⇌ L-alanyl-L-histidine [periplasm]

57. L-alanyl-L-histidine transport via ABC system, periplasmatic
   L-alanyl-L-histidine [periplasm] + ATP [cytosol] + Water [cytosol] → ADP [cytosol] + L-alanyl-L-histidine [cytosol] + proton [cytosol] + hydrogenphosphate [cytosol]

58. L-alanyl-L-leucine diffusion extracellular to periplasm
   L-alanyl-L-leucine [extracellular space] ⇌ L-alanyl-L-leucine [periplasm]

59. L-alanyl-L-leucine transport via ABC system, periplasmatic
   L-alanyl-L-leucine [periplasm] + ATP [cytosol] + Water [cytosol] → ADP [cytosol] + L-alanyl-L-leucine [cytosol] + proton [cytosol] + hydrogenphosphate [cytosol]

60. L-alanyl-L-threonine diffusion extracellular to periplasm
   L-alanyl-L-threonine [extracellular space] ⇌ L-alanyl-L-threonine [periplasm]

61. L-alanyl-L-threonine transport via ABC system, periplasmatic
   L-alanyl-L-threonine [periplasm] + ATP [cytosol] + Water [cytosol] → ADP [cytosol] + L-alanyl-L-threonine [cytosol] + proton [cytosol] + hydrogenphosphate [cytosol]

62. D-alanine diffusion extracellular to periplasm
   D-alanine [extracellular space] ⇌ D-alanine [periplasm]

63. D-Alanine Transport via Proton Symport, periplasmatic
   D-alanine [periplasm] + proton [periplasm] ⇌ D-alanine [cytosol] + proton [cytosol]

64. L-alanine diffusion extracellular to periplasm
   L-alanine [extracellular space] ⇌ L-alanine [periplasm]

65. L-Alanine Reversible Transport via Proton Symport, periplasmatic
   L-alanine [periplasm] + proton [periplasm] ⇌ L-alanine [cytosol] + proton [cytosol]

66. Allantoin diffusion extracellular to periplasm
   Allantoin [extracellular space] ⇌ Allantoin [periplasm]

67. Allatoin transport in via proton symport, periplasmatic
   Allantoin [periplasm] + proton [periplasm] ⇌ Allantoin [cytosol] + proton [cytosol]

68. 7-Amino Nitrozepam diffusion extracellular to periplasm
   7-Amino Nitrozepam [extracellular space] ⇌ 7-Amino Nitrozepam [periplasm]

69. Arabinotriose diffusion extracellular to periplasm
   Arabinotriose [extracellular space] ⇌ Arabinotriose [periplasm]

70. L-arabinose diffusion extracellular to periplasm
   L-arabinose [extracellular space] ⇌ L-arabinose [periplasm]

71. L-arabinose transport via ABC system, periplasmatic, EC 3.6.3.17
   L-arabinose [periplasm] + ATP [cytosol] + Water [cytosol] → ADP [cytosol] + L-arabinose [cytosol] + proton [cytosol] + hydrogenphosphate [cytosol]

72. Arbutin diffusion extracellular to periplasm
   Arbutin [extracellular space] ⇌ Arbutin [periplasm]

73. arbutin transport via PEP:Pyr PTS, periplasmatic
   Arbutin [periplasm] + Phosphoenolpyruvate [cytosol] → Arbutin 6-phosphate [cytosol] + Pyruvate [cytosol]

74. L-arginine diffusion extracellular to periplasm
   L-arginine [extracellular space] ⇌ L-arginine [periplasm]

75. L-arginine transport via ABC system, periplasmatic, EC 3.6.3.21
   L-arginine [periplasm] + ATP [cytosol] + Water [cytosol] → ADP [cytosol] + L-arginine [cytosol] + proton [cytosol] + hydrogenphosphate [cytosol]

76. Y+Lat2 Utilized Transport, periplasmatic
   L-arginine [periplasm] + Ornithine [cytosol] ⇌ L-arginine [cytosol] + Ornithine [periplasm]

77. ornithine transport via ABC system, periplasmatic, EC 3.6.3.21
   ATP [cytosol] + Water [cytosol] + Ornithine [periplasm] → ADP [cytosol] + proton [cytosol] + Ornithine [cytosol] + hydrogenphosphate [cytosol]

78. orntithine reversible transport in via proton symport, periplasmatic
   proton [periplasm] + Ornithine [periplasm] ⇌ proton [cytosol] + Ornithine [cytosol]

79. putrescine/ornithine antiporter, periplasmatic
   Ornithine [cytosol] + Putrescine [periplasm] ⇌ Ornithine [periplasm] + Putrescine [cytosol]

80. Ornithine diffusion extracellular to periplasm
   Ornithine [extracellular space] ⇌ Ornithine [periplasm]

81. L-aspartate diffusion extracellular to periplasm
   L-aspartate [extracellular space] ⇌ L-aspartate [periplasm]

82. L-aspartate transport via ABC system, periplasmatic, EC 3.6.3.21
   L-aspartate [periplasm] + ATP [cytosol] + Water [cytosol] → ADP [cytosol] + L-aspartate [cytosol] + proton [cytosol] + hydrogenphosphate [cytosol]

83. Aspartate transport via proton symport (2 H) irreversible, periplasmatic
   L-aspartate [periplasm] + 2 proton [periplasm] → L-aspartate [cytosol] + 2 proton [cytosol]

84. L-asparate transport via proton symport (3 H), periplasmatic
   L-aspartate [periplasm] + 3 proton [periplasm] → L-aspartate [cytosol] + 3 proton [cytosol]

85. (R)-3-hydroxybutyrate diffusion extracellular to periplasm
   (R)-3-hydroxybutyrate [extracellular space] ⇌ (R)-3-hydroxybutyrate [periplasm]

86. Transport of (R)-3-hydroxybutanoate [extraorganism-cytosol](passive), periplasmatic
   (R)-3-hydroxybutyrate [periplasm] ⇌ (R)-3-hydroxybutyrate [cytosol]

87. Benzamide transport via proton symport, periplasm
   Benzamide [periplasm] + proton [periplasm] ⇌ Benzamide [cytosol] + proton [cytosol]

88. beta-glucuronidase reaction product export Benzoate, periplasmatic
   benzoate [cytosol] → benzoate [periplasm]

89. benzoate diffusion extracellular to periplasm
   benzoate [extracellular space] ⇌ benzoate [periplasm]

90. chenodeoxycholate diffusion extracellular to periplasm
   chenodeoxycholate [extracellular space] ⇌ chenodeoxycholate [periplasm]

91. calcium(2+) diffusion extracellular to periplasm, EC 3.6.3.8
   calcium(2+) [extracellular space] ⇌ calcium(2+) [periplasm]

92. Calcium transport via proton antiport, irreversible, periplasmatic
   calcium(2+) [periplasm] + proton [cytosol] → calcium(2+) [cytosol] + proton [periplasm]

93. Cob(I)alamin diffusion extracellular to periplasm
   Cob(I)alamin [extracellular space] ⇌ Cob(I)alamin [periplasm]

94. Cob(1)alamin transport via ABC system, periplasmatic, EC 3.6.3.33
   ATP [cytosol] + Cob(I)alamin [periplasm] + Water [cytosol] → ADP [cytosol] + Cob(I)alamin [cytosol] + proton [cytosol] + hydrogenphosphate [cytosol]

95. Cobalamin secretion, periplasmatic
   Cob(I)alamin [cytosol] → Cob(I)alamin [periplasm]

96. Cob(II)alamin diffusion extracellular to periplasm
   Cob(II)alamin [extracellular space] ⇌ Cob(II)alamin [periplasm]

97. Cob(II)alamin transport via ABC system, periplasmatic
   ATP [cytosol] + Cob(II)alamin [periplasm] + Water [cytosol] → ADP [cytosol] + Cob(II)alamin [cytosol] + proton [cytosol] + hydrogenphosphate [cytosol]

98. cadmium transport out via ABC system, periplasmatic
   ATP [cytosol] + Cadmium [cytosol] + Water [cytosol] → ADP [cytosol] + Cadmium [periplasm] + proton [cytosol] + hydrogenphosphate [cytosol]

99. Cadmium diffusion extracellular to periplasm
   Cadmium [extracellular space] ⇌ Cadmium [periplasm]

100. L-cysteinylglycine diffusion extracellular to periplasm
   L-cysteinylglycine [extracellular space] ⇌ L-cysteinylglycine [periplasm]

101. L-cysteinylglycine transport via ABC system, periplasmatic
   ATP [cytosol] + L-cysteinylglycine [periplasm] + Water [cytosol] → ADP [cytosol] + L-cysteinylglycine [cytosol] + proton [cytosol] + hydrogenphosphate [cytosol]

102. Chloramphenicol diffusion extracellular to periplasm
   Chloramphenicol [extracellular space] ⇌ Chloramphenicol [periplasm]

103. Cholate diffusion extracellular to periplasm
   Cholate [extracellular space] ⇌ Cholate [periplasm]

104. Citrate diffusion extracellular to periplasm
   Citrate [extracellular space] ⇌ Citrate [periplasm]

105. citrate transport in via proton symport, periplasmatic
   Citrate [periplasm] + proton [periplasm] → Citrate [cytosol] + proton [cytosol]

106. Citrate transport via succinate antiport, periplasmatic
   Citrate [periplasm] + Succinate [cytosol] ⇌ Citrate [cytosol] + Succinate [periplasm]

107. succinate transport via proton symport (2 H), periplasmatic
   2 proton [periplasm] + Succinate [periplasm] → 2 proton [cytosol] + Succinate [cytosol]

108. Succinate transport via diffusion, periplasmatic
   Succinate [cytosol] ⇌ Succinate [periplasm]

109. Succintate transport via proton symport (3 H), periplasmatic
   3 proton [periplasm] + Succinate [periplasm] → 3 proton [cytosol] + Succinate [cytosol]

110. Succinate diffusion extracellular to periplasm
   Succinate [extracellular space] ⇌ Succinate [periplasm]

111. Chloride diffusion extracellular to periplasm
   Chloride [extracellular space] ⇌ Chloride [periplasm]

112. Major Facilitator(MFS) TCDB:2.A.1.14.6, periplasmatic
   Chloride [periplasm] ⇌ Chloride [cytosol]

113. carbon dioxide diffusion extracellular to periplasm
   Carbon dioxide [extracellular space] ⇌ Carbon dioxide [periplasm]

114. CO2 Transporter via Diffusion, periplasmatic
   Carbon dioxide [periplasm] ⇌ Carbon dioxide [cytosol]

115. Co2+ diffusion extracellular to periplasm
   Co2+ [extracellular space] ⇌ Co2+ [periplasm]

116. cobalt transport in/out via permease (no H+), periplasmatic
   Co2+ [cytosol] ⇌ Co2+ [periplasm]

117. L-Carnitine diffusion extracellular to periplasm
   L-Carnitine [extracellular space] ⇌ L-Carnitine [periplasm]

118. Carnitine/butyrobetaine antiporter, periplasmatic
   L-Carnitine [periplasm] + gamma-butyrobetaine [cytosol] ⇌ L-Carnitine [cytosol] + gamma-butyrobetaine [periplasm]

119. gamma-butyrobetaine diffusion extracellular to periplasm
   gamma-butyrobetaine [extracellular space] ⇌ gamma-butyrobetaine [periplasm]

120. cytosine diffusion extracellular to periplasm
   cytosine [extracellular space] ⇌ cytosine [periplasm]

121. cytosine transport in via proton symport, periplasmatic
   cytosine [periplasm] + proton [periplasm] → cytosine [cytosol] + proton [cytosol]

122. crotonobetaine diffusion extracellular to periplasm
   crotonobetaine [extracellular space] ⇌ crotonobetaine [periplasm]

123. Crotonobetaine transport, periplasmatic
   crotonobetaine [cytosol] → crotonobetaine [periplasm]

124. Cu2+ diffusion extracellular to periplasm
   Cu2+ [extracellular space] ⇌ Cu2+ [periplasm]

125. Copper transport via ABC system, periplasmatic
   ATP [cytosol] + Cu2+ [periplasm] + Water [cytosol] → ADP [cytosol] + Cu2+ [cytosol] + proton [cytosol] + hydrogenphosphate [cytosol]

126. Copper export via ATPase, periplasmatic
   ATP [cytosol] + Cu2+ [cytosol] + Water [cytosol] → ADP [cytosol] + Cu2+ [periplasm] + proton [cytosol] + hydrogenphosphate [cytosol]

127. L-cysteine diffusion extracellular to periplasm
   L-cysteine [extracellular space] ⇌ L-cysteine [periplasm]

128. L-cysteine reversible transport via proton symport, periplasmatic
   L-cysteine [periplasm] + proton [periplasm] ⇌ L-cysteine [cytosol] + proton [cytosol]

129. Clonazepam diffusion extracellular to periplasm
   Clonazepam [extracellular space] ⇌ Clonazepam [periplasm]

130. deoxycholic acid diffusion extracellular to periplasm
   deoxycholic acid [extracellular space] ⇌ deoxycholic acid [periplasm]

131. Gemcitabine diffusion extracellular to periplasm
   Gemcitabine [extracellular space] ⇌ Gemcitabine [periplasm]

132. Cytidine Deaminase (Gemcitabine), periplasmatic
   Gemcitabine + Water + proton → 2,2-Difluorodeoxyuridine + Ammonium  (periplasm)

133. 2,2-Difluorodeoxyuridine diffusion extracellular to periplasm
   2,2-Difluorodeoxyuridine [extracellular space] ⇌ 2,2-Difluorodeoxyuridine [periplasm]

134. glycochenodeoxycholate diffusion extracellular to periplasm
   glycochenodeoxycholate [extracellular space] ⇌ glycochenodeoxycholate [periplasm]

135. 5,6-Dihydro-5-fluorouracil diffusion extracellular to periplasm
   5,6-Dihydro-5-fluorouracil [extracellular space] ⇌ 5,6-Dihydro-5-fluorouracil [periplasm]

136. 5,6-Dihydro 5-Fluoro Uracil Transport via Faciliated Diffusion, periplasmatic
   5,6-Dihydro-5-fluorouracil [periplasm] ⇌ 5,6-Dihydro-5-fluorouracil [cytosol]

137. 2-deoxy-D-ribose diffusion extracellular to periplasm
   2-deoxy-D-ribose [extracellular space] ⇌ 2-deoxy-D-ribose [periplasm]

138. Deoxyribose transport via ABC system, periplasmatic
   ATP [cytosol] + 2-deoxy-D-ribose [periplasm] + Water [cytosol] → ADP [cytosol] + 2-deoxy-D-ribose [cytosol] + proton [cytosol] + hydrogenphosphate [cytosol]

139. etha[c] diffusion extracellular to periplasm
   Ethanolamine [extracellular space] ⇌ Ethanolamine [periplasm]

140. Ethanolamine transport in via proton symport, periplasmatic
   Ethanolamine [periplasm] + proton [periplasm] → Ethanolamine [cytosol] + proton [cytosol]

141. ethanol diffusion extracellular to periplasm
   Ethanol [extracellular space] ⇌ Ethanol [periplasm]

142. ethanol reversible transport via proton symport, periplasmatic
   Ethanol [periplasm] + proton [periplasm] ⇌ Ethanol [cytosol] + proton [cytosol]

143. 5-Fluorocytosine diffusion extracellular to periplasm
   5-Fluorocytosine [extracellular space] ⇌ 5-Fluorocytosine [periplasm]

144. 5-fluorocytosine transport via Faciliated Diffusion, periplasmatic
   5-Fluorocytosine [periplasm] ⇌ 5-Fluorocytosine [cytosol]

145. Fe2+ diffusion extracellular to periplasm
   Fe2+ [extracellular space] ⇌ Fe2+ [periplasm]

146. iron (II) transport via ABC system, periplasmatic
   ATP [cytosol] + Fe2+ [periplasm] + Water [cytosol] → ADP [cytosol] + Fe2+ [cytosol] + proton [cytosol] + hydrogenphosphate [cytosol]

147. Fe3+ diffusion extracellular to periplasm
   Fe3+ [extracellular space] ⇌ Fe3+ [periplasm]

148. iron (III) transport via ABC system, periplasmatic, EC 3.6.3.30
   ATP [cytosol] + Fe3+ [periplasm] + Water [cytosol] → ADP [cytosol] + Fe3+ [cytosol] + proton [cytosol] + hydrogenphosphate [cytosol]

149. Ferrichrome diffusion extracellular to periplasm
   Ferrichrome [extracellular space] ⇌ Ferrichrome [periplasm]

150. Ferrichrome transport via ABC module, periplasmatic, EC 3.6.3.34
   ATP [cytosol] + Ferrichrome [periplasm] + Water [cytosol] → ADP [cytosol] + Ferrichrome [cytosol] + proton [cytosol] + hydrogenphosphate [cytosol]

151. Folate diffusion extracellular to periplasm
   Folate [extracellular space] ⇌ Folate [periplasm]

152. FOLt, periplasmatic
   Folate [periplasm] + proton [periplasm] ⇌ Folate [cytosol] + proton [cytosol]

153. Formate diffusion extracellular to periplasm
   Formate [extracellular space] ⇌ Formate [periplasm]

154. formate transport in via proton symport, periplasmatic
   Formate [periplasm] + proton [periplasm] ⇌ Formate [cytosol] + proton [cytosol]

155. D-Fructose diffusion extracellular to periplasm
   D-Fructose [extracellular space] ⇌ D-Fructose [periplasm]

156. D-fructose transport via PEP:Pyr PTS, periplasmatic
   D-Fructose [periplasm] + Phosphoenolpyruvate [cytosol] → D-Fructose 1-phosphate [cytosol] + Pyruvate [cytosol]

157. L-Fucose 1-phosphate diffusion extracellular to periplasm
   L-Fucose 1-phosphate [extracellular space] ⇌ L-Fucose 1-phosphate [periplasm]

158. Fucose 1-phosphate transport via phosphate antiport, periplasmatic
   L-Fucose 1-phosphate [periplasm] + 2 hydrogenphosphate [cytosol] ⇌ L-Fucose 1-phosphate [cytosol] + 2 hydrogenphosphate [periplasm]

159. L-fucose diffusion extracellular to periplasm
   L-fucose [extracellular space] ⇌ L-fucose [periplasm]

160. L-fucose transport via proton symport (2 per proton), periplasmatic
   2 L-fucose [periplasm] + proton [periplasm] ⇌ 2 L-fucose [cytosol] + proton [cytosol]

161. Fumarate diffusion extracellular to periplasm
   Fumarate [extracellular space] ⇌ Fumarate [periplasm]

162. Fumarate transport via proton symport (2 H), periplasmatic
   Fumarate [periplasm] + 2 proton [periplasm] → Fumarate [cytosol] + 2 proton [cytosol]

163. fumarate reversible transport via symport, periplasmatic
   Fumarate [periplasm] + proton [periplasm] ⇌ Fumarate [cytosol] + proton [cytosol]

164. D-Glucose 6-phosphate diffusion extracellular to periplasm
   D-Glucose 6-phosphate [extracellular space] ⇌ D-Glucose 6-phosphate [periplasm]

165. Glucose-6-phosphate transport via phosphate antiport, periplasmatic
   D-Glucose 6-phosphate [periplasm] + 2 hydrogenphosphate [cytosol] → D-Glucose 6-phosphate [cytosol] + 2 hydrogenphosphate [periplasm]

166. D-Galactonate diffusion extracellular to periplasm
   D-Galactonate [extracellular space] ⇌ D-Galactonate [periplasm]

167. D-galactonate transport via proton symport, reversible, periplasmatic
   D-Galactonate [periplasm] + proton [periplasm] ⇌ D-Galactonate [cytosol] + proton [cytosol]

168. D-Galactarate diffusion extracellular to periplasm
   D-Galactarate [extracellular space] ⇌ D-Galactarate [periplasm]

169. galactarate transport in via proton symport, periplasmatic
   D-Galactarate [periplasm] + proton [periplasm] ⇌ D-Galactarate [cytosol] + proton [cytosol]

170. galactitol diffusion extracellular to periplasm
   galactitol [extracellular space] ⇌ galactitol [periplasm]

171. Galactitol transport via PEP:Pyr PTS, periplasmatic
   galactitol [periplasm] + Phosphoenolpyruvate [cytosol] → Galactitol 1-phosphate [cytosol] + Pyruvate [cytosol]

172. galacturonate transport in via proton symport, periplasmatic
   D-Galacturonate [cytosol] + proton [cytosol] ⇌ D-Galacturonate [periplasm] + proton [periplasm]

173. D-Galacturonate diffusion extracellular to periplasm
   D-Galacturonate [extracellular space] ⇌ D-Galacturonate [periplasm]

174. D-Galactose diffusion extracellular to periplasm
   D-Galactose [extracellular space] ⇌ D-Galactose [periplasm]

175. D-galactose transport via ABC system, periplasmatic, EC 3.6.3.17
   ATP [cytosol] + D-Galactose [periplasm] + Water [cytosol] → ADP [cytosol] + D-Galactose [cytosol] + proton [cytosol] + hydrogenphosphate [cytosol]

176. D-Galactose Transport via Proton Symport, periplasmatic
   D-Galactose [periplasm] + 2 proton [periplasm] ⇌ D-Galactose [cytosol] + 2 proton [cytosol]

177. D-Glucosamine diffusion extracellular to periplasm
   D-Glucosamine [extracellular space] ⇌ D-Glucosamine [periplasm]

178. D-glucosamine transport via PEP:Pyr PTS, periplasmatic
   D-Glucosamine [periplasm] + Phosphoenolpyruvate [cytosol] → D-Glucosamine 6-phosphate [cytosol] + Pyruvate [cytosol]

179. glucosamine transport (proton symport), periplasmatic
   D-Glucosamine [periplasm] + proton [periplasm] ⇌ D-Glucosamine [cytosol] + proton [cytosol]

180. gamma-butyrobetaine transport, periplasmatic
   gamma-butyrobetaine [cytosol] → gamma-butyrobetaine [periplasm]

181. glycolaldehyde diffusion extracellular to periplasm
   glycolaldehyde [extracellular space] ⇌ glycolaldehyde [periplasm]

182. Glycoaldehydye reversible transport, periplasmatic
   glycolaldehyde [periplasm] ⇌ glycolaldehyde [cytosol]

183. Glycocholate diffusion extracellular to periplasm
   glycocholate [extracellular space] ⇌ glycocholate [periplasm]

184. D-gluconate diffusion extracellular to periplasm
   D-gluconate [extracellular space] ⇌ D-gluconate [periplasm]

185. D-gluconate transport via proton symport, reversible, periplasmatic
   D-gluconate [periplasm] + proton [periplasm] ⇌ D-gluconate [cytosol] + proton [cytosol]

186. D-glucarate(2-) diffusion extracellular to periplasm
   D-glucarate(2-) [extracellular space] ⇌ D-glucarate(2-) [periplasm]

187. glucarate transport in via proton symport, periplasmatic
   D-glucarate(2-) [periplasm] + proton [periplasm] ⇌ D-glucarate(2-) [cytosol] + proton [cytosol]

188. D-glucuronate diffusion extracellular to periplasm
   D-glucuronate [extracellular space] ⇌ D-glucuronate [periplasm]

189. glucuronate transport in via proton symport, periplasmatic
   D-glucuronate [periplasm] + proton [periplasm] ⇌ D-glucuronate [cytosol] + proton [cytosol]

190. D-glucose diffusion extracellular to periplasm
   D-glucose [extracellular space] ⇌ D-glucose [periplasm]

191. D-glucose transport via ABC system, periplasmatic, EC 3.6.3.17
   ATP [cytosol] + D-glucose [periplasm] + Water [cytosol] → ADP [cytosol] + D-glucose [cytosol] + proton [cytosol] + hydrogenphosphate [cytosol]

192. D-glucose transport via PEP:Pyr PTS, periplasmatic
   D-glucose [periplasm] + Phosphoenolpyruvate [cytosol] → D-Glucose 6-phosphate [cytosol] + Pyruvate [cytosol]

193. D-glucose transport in via proton symport, periplasmatic
   D-glucose [periplasm] + proton [periplasm] → D-glucose [cytosol] + proton [cytosol]

194. L-glutamine diffusion extracellular to periplasm
   L-glutamine [extracellular space] ⇌ L-glutamine [periplasm]

195. L-glutamine transport via ABC system, periplasmatic, EC 3.6.3.21
   ATP [cytosol] + L-glutamine [periplasm] + Water [cytosol] → ADP [cytosol] + L-glutamine [cytosol] + proton [cytosol] + hydrogenphosphate [cytosol]

196. L-glutamate diffusion extracellular to periplasm
   L-glutamate [extracellular space] ⇌ L-glutamate [periplasm]

197. L-glutamate transport via ABC system, periplasmatic, EC 3.6.3.21
   ATP [cytosol] + L-glutamate [periplasm] + Water [cytosol] → ADP [cytosol] + L-glutamate [cytosol] + proton [cytosol] + hydrogenphosphate [cytosol]

198. L-glutamate transport via proton symport, reversible, periplasmatic
   L-glutamate [periplasm] + proton [periplasm] ⇌ L-glutamate [cytosol] + proton [cytosol]

199. Major Facilitator (Mfs) Tcdb:2.A.18.6.3, periplasmatic
   L-glutamate [periplasm] + Sodium [periplasm] → L-glutamate [cytosol] + Sodium [cytosol]

200. Glycyl-L-asparagine diffusion extracellular to periplasm
   Glycyl-L-asparagine [extracellular space] ⇌ Glycyl-L-asparagine [periplasm]